One subsystem of KBase model GCF_000020645.1, a genome-scale metabolic model of Pelodictyon phaeoclathratiforme BU-1: 5 reactions and 4 genes.
The model file names no subsystems; reactions are grouped by the subsystem or pathway that their identifiers have in BiGG, VMH, KEGG or MetaCyc, so a group may be only a fragment of its pathway.

1. pyridoxine 5'-phosphate synthase, EC 2.6.99.2
   1-deoxy-D-xylulose5-phosphate + 3-Amino-2-oxopropyl phosphate → 2 H2O + Phosphate + H+ + Pyridoxine phosphate  (cytosol)
   Genes: PPHA_RS11110

2. D-erythrose 4-phosphate:NAD+ oxidoreductase, EC 1.2.1.72
   H2O + NAD + D-Erythrose4-phosphate → NADH + 2 H+ + 4-Phosphoerythronate  (cytosol)
   Genes: PPHA_RS05405

3. NAD-dependent threonine 4-phosphate dehydrogenase, EC 1.1.1.262
   NAD + 4-(Phosphonooxy)-threonine ⇌ NADH + H+ + 2-Amino-3-oxo-4-phosphonooxybutyrate  (cytosol)
   Genes: PPHA_RS04495

4. O-Phospho-4-hydroxy-L-threonine phospho-lyase (adding water), EC 4.2.3.1
   H2O + 4-(Phosphonooxy)-threonine → Phosphate + 4-Hydroxy-L-threonine  (cytosol)
   Genes: PPHA_RS13350

5. Pyridoxal 5-phosphate synthase
   L-Glutamine + Glyceraldehyde3-phosphate + D-Ribulose5-phosphate → 3 H2O + Phosphate + Pyridoxal phosphate + L-Glutamate + H+  (cytosol)

Subsystem: Vitamin B6 metabolism